One subsystem of AGORA2 Propionibacterium acidifaciens DSM 21887, a genome-scale metabolic model of Propionibacterium acidifaciens DSM 21887, version 2.01: 4 reactions and 4 genes.
Reactions are grouped by the subsystem they have in other AGORA2 strains.

1. Adenine Phosphoribosyltransferase, EC 2.4.2.7, 2.4.2.8
   Adenine + 5-Phospho-alpha-D-ribose 1-diphosphate → AMP + Diphosphate  (cytoplasm)
   Genes: K336_RS0101335

2. Guanine Phosphoribosyltransferase, EC 2.4.2.22, 2.4.2.7, 2.4.2.8
   Guanine + 5-Phospho-alpha-D-ribose 1-diphosphate → GMP + Diphosphate  (cytoplasm)
   Genes: K336_RS0107385 or K336_RS0110425

3. Hypoxanthine Phosphoribosyltransferase (Hypoxanthine), EC 2.4.2.8
   Hypoxanthine + 5-Phospho-alpha-D-ribose 1-diphosphate → IMP + Diphosphate  (cytoplasm)
   Genes: K336_RS0107385

4. uracil phosphoribosyltransferase, EC 2.4.2.9
   5-Phospho-alpha-D-ribose 1-diphosphate + uracil → Diphosphate + UMP  (cytoplasm)
   Genes: K336_RS0103760 and unknown gene

Genes: K336_RS0101335, K336_RS0107385, K336_RS0110425, K336_RS0103760

Subsystem: Nucleotide salvage pathway